Ether lipid metabolism - Microbacterium sp. Clip185
KEGG pathway mcli00565
Organism: Microbacterium sp. Clip185 (Prokaryotes > Bacteria > Actinomycetota > Microbacterium)
Projected from a reference pathway through KEGG orthologs, so not all of it need apply to this organism.
Only part of this genome's gene assignments is listed here.
Class: Metabolism > Lipid metabolism

## Reactions
- O-1-Alk-1-enyl-2-acyl-sn-glycero-3-phosphoethanolamine => 1-Alkenyl-2-acylglycerol. O-1-Alk-1-enyl-2-acyl-sn-glycero-3-phosphoethanolamine + H2O <=> 1-Alkenyl-2-acylglycerol + Ethanolamine phosphate (R07381, EC 3.1.4.3). Catalysed by phospholipase C: PQV94_07910.
